One subsystem of Tepidimicrobiaceae_MAG_09__testmultiplegenomes_RAST_fbamodel_SEED_model (TheMEMOLab/SalmonMicrobialGenomeAtlas_SMGA), a genome-scale metabolic model of an organism or community that the file does not name: 54 reactions and 24 genes.
The model file names no subsystems; reactions are grouped by the subsystem or pathway that their identifiers have in BiGG, VMH, KEGG or MetaCyc, so a group may be only a fragment of its pathway.

1. ATP:CMP phosphotransferase, EC 2.7.4.14, 2.7.4.25
   ATP + CMP + H+ ⇌ ADP + CDP  (cytosol_0)
   Genes: Tepidimicrobiaceae_MAG_09__testmultiplegenomes.RAST.CDS.1710

2. ATP dCMP phosphotransferase, EC 2.7.4.14, 2.7.4.25
   ATP + H+ + dCMP ⇌ ADP + dCDP  (cytosol_0)
   Genes: Tepidimicrobiaceae_MAG_09__testmultiplegenomes.RAST.CDS.1710

3. dCTP:cytidine 5'-phosphotransferase, EC 2.7.1.48
   dCTP + Cytidine ⇌ CMP + H+ + dCDP  (cytosol_0)
   Genes: Tepidimicrobiaceae_MAG_09__testmultiplegenomes.RAST.CDS.294 or Tepidimicrobiaceae_MAG_09__testmultiplegenomes.RAST.CDS.1387

4. dCTP:uridine 5'-phosphotransferase, EC 2.7.1.48
   Uridine + dCTP ⇌ H+ + UMP + dCDP  (cytosol_0)
   Genes: Tepidimicrobiaceae_MAG_09__testmultiplegenomes.RAST.CDS.294 or Tepidimicrobiaceae_MAG_09__testmultiplegenomes.RAST.CDS.1387

5. dATP:uridine 5'-phosphotransferase, EC 2.7.1.48
   dATP + Uridine ⇌ H+ + UMP + dADP  (cytosol_0)
   Genes: Tepidimicrobiaceae_MAG_09__testmultiplegenomes.RAST.CDS.294 or Tepidimicrobiaceae_MAG_09__testmultiplegenomes.RAST.CDS.1387

6. Uridine 5'-monophosphate phosphohydrolase, EC 3.1.3.5
   H2O + UMP → Phosphate + Uridine  (cytosol_0)
   Genes: Tepidimicrobiaceae_MAG_09__testmultiplegenomes.RAST.CDS.830

7. dTTP:uridine 5'-phosphotransferase, EC 2.7.1.48
   Uridine + TTP → H+ + UMP + dTDP  (cytosol_0)
   Genes: Tepidimicrobiaceae_MAG_09__testmultiplegenomes.RAST.CDS.294 or Tepidimicrobiaceae_MAG_09__testmultiplegenomes.RAST.CDS.1387

8. dGTP:uridine 5'-phosphotransferase, EC 2.7.1.48
   dGTP + Uridine ⇌ H+ + UMP + dGDP  (cytosol_0)
   Genes: Tepidimicrobiaceae_MAG_09__testmultiplegenomes.RAST.CDS.294 or Tepidimicrobiaceae_MAG_09__testmultiplegenomes.RAST.CDS.1387

9. ATP UMP phosphotransferase, EC 2.7.4.14, 2.7.4.22, 2.7.4.4
   ATP + H+ + UMP ⇌ ADP + UDP  (cytosol_0)
   Genes: Tepidimicrobiaceae_MAG_09__testmultiplegenomes.RAST.CDS.366

10. dUTP:uridine 5'-phosphotransferase, EC 2.7.1.48
   Uridine + dUTP ⇌ H+ + UMP + dUDP  (cytosol_0)
   Genes: Tepidimicrobiaceae_MAG_09__testmultiplegenomes.RAST.CDS.294 or Tepidimicrobiaceae_MAG_09__testmultiplegenomes.RAST.CDS.1387

11. ITP:uridine 5'-phosphotransferase, EC 2.7.1.48
   ITP + Uridine ⇌ H+ + IDP + UMP  (cytosol_0)
   Genes: Tepidimicrobiaceae_MAG_09__testmultiplegenomes.RAST.CDS.1387

12. ITP:cytidine 5'-phosphotransferase, EC 2.7.1.48
   ITP + Cytidine ⇌ CMP + H+ + IDP  (cytosol_0)
   Genes: Tepidimicrobiaceae_MAG_09__testmultiplegenomes.RAST.CDS.1387

13. dUTP:cytidine 5'-phosphotransferase, EC 2.7.1.48
   dUTP + Cytidine ⇌ CMP + H+ + dUDP  (cytosol_0)
   Genes: Tepidimicrobiaceae_MAG_09__testmultiplegenomes.RAST.CDS.294 or Tepidimicrobiaceae_MAG_09__testmultiplegenomes.RAST.CDS.1387

14. ATP dUMP phosphotransferase, EC 2.7.4.4, 2.7.4.9
   ATP + H+ + dUMP ⇌ ADP + dUDP  (cytosol_0)
   Genes: Tepidimicrobiaceae_MAG_09__testmultiplegenomes.RAST.CDS.265

15. dGTP:cytidine 5'-phosphotransferase, EC 2.7.1.48
   dGTP + Cytidine ⇌ CMP + H+ + dGDP  (cytosol_0)
   Genes: Tepidimicrobiaceae_MAG_09__testmultiplegenomes.RAST.CDS.294 or Tepidimicrobiaceae_MAG_09__testmultiplegenomes.RAST.CDS.1387

16. ATP:dTMP phosphotransferase, EC 2.7.4.12, 2.7.4.13, 2.7.4.9
   ATP + H+ + dTMP ⇌ ADP + dTDP  (cytosol_0)
   Genes: Tepidimicrobiaceae_MAG_09__testmultiplegenomes.RAST.CDS.265

17. ATP dTDP phosphotransferase, EC 2.7.4.6
   dTDP + ATP → TTP + ADP  (cytosol_0)
   Genes: unknown gene

18. dTTP:cytidine 5'-phosphotransferase, EC 2.7.1.48
   TTP + Cytidine → CMP + H+ + dTDP  (cytosol_0)
   Genes: Tepidimicrobiaceae_MAG_09__testmultiplegenomes.RAST.CDS.294 or Tepidimicrobiaceae_MAG_09__testmultiplegenomes.RAST.CDS.1387

19. UTP:uridine 5'-phosphotransferase, EC 2.7.1.48
   UTP + Uridine → UDP + H+ + UMP  (cytosol_0)
   Genes: Tepidimicrobiaceae_MAG_09__testmultiplegenomes.RAST.CDS.294 or Tepidimicrobiaceae_MAG_09__testmultiplegenomes.RAST.CDS.1387

20. Uridine ribohydrolase, EC 3.2.2.3, 3.2.2.8
   H2O + Uridine ⇌ Uracil + D-Ribose  (cytosol_0)
   Genes: Tepidimicrobiaceae_MAG_09__testmultiplegenomes.RAST.CDS.408

21. uracil hydro lyase adding D ribose 5 phosphatepseudouridine 5 phosphate forming, EC 3.2.-.-, 4.2.1.70
   Uracil + ribose-5-phosphate → H2O + Pseudouridine 5'-phosphate  (cytosol_0)
   Genes: Tepidimicrobiaceae_MAG_09__testmultiplegenomes.RAST.CDS.2166

22. UMP diphosphate phospho alpha D ribosyltransferase, EC 2.4.2.9
   Uracil + PRPP → PPi + H+ + UMP  (cytosol_0)
   Genes: Tepidimicrobiaceae_MAG_09__testmultiplegenomes.RAST.CDS.1430 and Tepidimicrobiaceae_MAG_09__testmultiplegenomes.RAST.CDS.124

23. Uridine phosphate alpha D ribosyltransferase, EC 2.4.2.2, 2.4.2.3
   Phosphate + Uridine ⇌ Uracil + Ribose 1-phosphate  (cytosol_0)
   Genes: Tepidimicrobiaceae_MAG_09__testmultiplegenomes.RAST.CDS.1730

24. deoxyuridine:orthophosphate 2-deoxy-D-ribosyltransferase, EC 2.4.2.1, 2.4.2.23, 2.4.2.3
   Phosphate + Deoxyuridine ⇌ Uracil + deoxyribose-1-phosphate  (cytosol_0)
   Genes: (Tepidimicrobiaceae_MAG_09__testmultiplegenomes.RAST.CDS.402 or Tepidimicrobiaceae_MAG_09__testmultiplegenomes.RAST.CDS.912) or Tepidimicrobiaceae_MAG_09__testmultiplegenomes.RAST.CDS.1730

25. thymidine phosphate deoxy alpha D ribosyltransferase, EC 2.4.2.2, 2.4.2.4
   Phosphate + Thymidine ⇌ Thymine + deoxyribose-1-phosphate  (cytosol_0)
   Genes: Tepidimicrobiaceae_MAG_09__testmultiplegenomes.RAST.CDS.1730

26. Cytidine:orthophosphate alpha-D-ribosyltransferase, EC 2.4.2.2
   Phosphate + Cytidine ⇌ Cytosine + Ribose 1-phosphate  (cytosol_0)
   Genes: Tepidimicrobiaceae_MAG_09__testmultiplegenomes.RAST.CDS.1730

27. Cytosine aminohydrolase, EC 3.5.4.1
   H2O + H+ + Cytosine → NH3 + Uracil  (cytosol_0)
   Genes: Tepidimicrobiaceae_MAG_09__testmultiplegenomes.RAST.CDS.2209 or Tepidimicrobiaceae_MAG_09__testmultiplegenomes.RAST.CDS.2210

28. Cytidine ribohydrolase, EC 3.2.2.3, 3.2.2.8
   H2O + Cytidine ⇌ D-Ribose + Cytosine  (cytosol_0)
   Genes: Tepidimicrobiaceae_MAG_09__testmultiplegenomes.RAST.CDS.408

29. GTP:uridine 5'-phosphotransferase, EC 2.7.1.48
   GTP + Uridine → GDP + H+ + UMP  (cytosol_0)
   Genes: Tepidimicrobiaceae_MAG_09__testmultiplegenomes.RAST.CDS.1387

30. ATP:uridine 5'-phosphotransferase, EC 2.7.1.48
   ATP + Uridine → ADP + H+ + UMP  (cytosol_0)
   Genes: Tepidimicrobiaceae_MAG_09__testmultiplegenomes.RAST.CDS.1387

31. dATP:cytidine 5'-phosphotransferase, EC 2.7.1.48
   dATP + Cytidine ⇌ CMP + H+ + dADP  (cytosol_0)
   Genes: Tepidimicrobiaceae_MAG_09__testmultiplegenomes.RAST.CDS.294 or Tepidimicrobiaceae_MAG_09__testmultiplegenomes.RAST.CDS.1387

32. 2'-Deoxycytidine 5'-monophosphate phosphohydrolase, EC 3.1.3.-, 3.1.3.5
   H2O + dCMP → Phosphate + Deoxycytidine  (cytosol_0)
   Genes: Tepidimicrobiaceae_MAG_09__testmultiplegenomes.RAST.CDS.830

33. Deoxycytidine aminohydrolase, EC 3.5.4.14, 3.5.4.5
   H2O + H+ + Deoxycytidine → NH3 + Deoxyuridine  (cytosol_0)
   Genes: Tepidimicrobiaceae_MAG_09__testmultiplegenomes.RAST.CDS.1212

34. ATP:deoxyuridine 5'-phosphotransferase, EC 2.7.1.21
   ATP + Deoxyuridine → ADP + H+ + dUMP  (cytosol_0)
   Genes: Tepidimicrobiaceae_MAG_09__testmultiplegenomes.RAST.CDS.1143

35. 2 Deoxyuridine 5 monophosphate phosphohydrolase, EC 3.1.3.5
   H2O + dUMP → Phosphate + Deoxyuridine  (cytosol_0)
   Genes: Tepidimicrobiaceae_MAG_09__testmultiplegenomes.RAST.CDS.830 or Tepidimicrobiaceae_MAG_09__testmultiplegenomes.RAST.CDS.830

36. dCMP aminohydrolase, EC 3.5.4.12
   H2O + H+ + dCMP → NH3 + dUMP  (cytosol_0)
   Genes: Tepidimicrobiaceae_MAG_09__testmultiplegenomes.RAST.CDS.663

37. Cytidine-5'-monophosphate phosphohydrolase, EC 3.1.3.5, 3.1.3.91
   H2O + CMP → Phosphate + Cytidine  (cytosol_0)
   Genes: Tepidimicrobiaceae_MAG_09__testmultiplegenomes.RAST.CDS.830

38. GTP:cytidine 5'-phosphotransferase, EC 2.7.1.-, 2.7.1.48
   GTP + Cytidine → GDP + CMP + H+  (cytosol_0)
   Genes: Tepidimicrobiaceae_MAG_09__testmultiplegenomes.RAST.CDS.1387

39. ATP:cytidine 5'-phosphotransferase, EC 2.7.1.-, 2.7.1.213, 2.7.1.48
   ATP + Cytidine → ADP + CMP + H+  (cytosol_0)
   Genes: Tepidimicrobiaceae_MAG_09__testmultiplegenomes.RAST.CDS.1387

40. UTP:cytidine 5'-phosphotransferase, EC 2.7.1.48
   UTP + Cytidine → UDP + CMP + H+  (cytosol_0)
   Genes: Tepidimicrobiaceae_MAG_09__testmultiplegenomes.RAST.CDS.1387

41. Cytidine aminohydrolase, EC 3.5.4.5
   H2O + H+ + Cytidine → NH3 + Uridine  (cytosol_0)
   Genes: Tepidimicrobiaceae_MAG_09__testmultiplegenomes.RAST.CDS.1212

42. 5-Methylcytosine aminohydrolase, EC 3.5.4.1
   H2O + H+ + 5-Methylcytosine → NH3 + Thymine  (cytosol_0)
   Genes: Tepidimicrobiaceae_MAG_09__testmultiplegenomes.RAST.CDS.2209 or Tepidimicrobiaceae_MAG_09__testmultiplegenomes.RAST.CDS.2210

43. P1 P4 bis5 uridyl tetraphosphate uridylohydrolase, EC 3.6.1.17
   H2O + UppppU → UTP + H+ + UMP  (cytosol_0)
   Genes: Tepidimicrobiaceae_MAG_09__testmultiplegenomes.RAST.CDS.1202

44. Uridine triphosphate pyrophosphohydrolase, EC 3.6.1.19, 3.6.1.8
   H2O + UTP → PPi + 2 H+ + UMP  (cytosol_0)
   Genes: Tepidimicrobiaceae_MAG_09__testmultiplegenomes.RAST.CDS.641

45. UTP L glutamine amido ligase ADP forming, EC 6.3.4.2
   H2O + ATP + L-Glutamine + UTP → ADP + Phosphate + L-Glutamate + CTP + 2 H+  (cytosol_0)
   Genes: Tepidimicrobiaceae_MAG_09__testmultiplegenomes.RAST.CDS.1641

46. 2 Deoxyuridine 5 triphosphate oxydized thioredoxin 2 oxidoreductase, EC 1.17.4.2
   CTP + trdrd → H2O + dCTP + trdox  (cytosol_0)
   Genes: Tepidimicrobiaceae_MAG_09__testmultiplegenomes.RAST.CDS.1781

47. NADPH oxidized thioredoxin oxidoreductase, EC 1.6.4.5, 1.8.1.9
   NADPH + H+ + trdox ⇌ NADP + trdrd  (cytosol_0)
   Genes: Tepidimicrobiaceae_MAG_09__testmultiplegenomes.RAST.CDS.1986

48. 2 Deoxyuridine 5 triphosphate oxydized thioredoxin 2 oxidoreductase, EC 1.17.4.2
   UTP + trdrd → H2O + dUTP + trdox  (cytosol_0)
   Genes: Tepidimicrobiaceae_MAG_09__testmultiplegenomes.RAST.CDS.1781

49. dUTP nucleotidohydrolase, EC 3.6.1.19, 3.6.1.23
   H2O + dUTP → PPi + 2 H+ + dUMP  (cytosol_0)
   Genes: Tepidimicrobiaceae_MAG_09__testmultiplegenomes.RAST.CDS.1677

50. CTP diphosphohydrolase diphosphate forming, EC 3.6.1.-, 3.6.1.65, 3.6.1.8
   H2O + CTP → PPi + CMP + 2 H+  (cytosol_0)
   Genes: Tepidimicrobiaceae_MAG_09__testmultiplegenomes.RAST.CDS.641

51. UTP:ammonia ligase(ADP-forming), EC 6.3.4.2
   ATP + NH3 + UTP → ADP + Phosphate + CTP + 2 H+  (cytosol_0)
   Genes: Tepidimicrobiaceae_MAG_09__testmultiplegenomes.RAST.CDS.1641

52. ATP UDP phosphotransferase, EC 2.7.4.6
   ATP + UDP → ADP + UTP  (cytosol_0)
   Genes: unknown gene

53. Thymidylate 5'-phosphohydrolase, EC 3.1.3.35, 3.1.3.5
   H2O + dTMP → Phosphate + Thymidine  (cytosol_0)
   Genes: Tepidimicrobiaceae_MAG_09__testmultiplegenomes.RAST.CDS.830

54. ATP:thymidine 5'-phosphotransferase, EC 2.7.1.21
   ATP + Thymidine → ADP + H+ + dTMP  (cytosol_0)
   Genes: Tepidimicrobiaceae_MAG_09__testmultiplegenomes.RAST.CDS.1143

Subsystem: Pyrimidine metabolism